1100700.0 (lanl/friendlyNets): Riboflavin metabolism
Organism: Limnohabitans sp. 2KL-3
10 reactions and 5 genes.
The model file names no subsystems; reactions are grouped by the subsystem or pathway that their identifiers have in BiGG, VMH, KEGG or MetaCyc, so a group may be only a fragment of its pathway.

1. D-ribulose 5-phosphate formate-lyase (L-3,4-dihydroxybutan-2-one 4-phosphate-forming), EC 4.1.99.12
   D-Ribulose5-phosphate -> Formate + 3-4-dihydroxy-2-butanone4-phosphate + H+  (cytosol)
   Genes: WP_089958290.1

2. 5-amino-6-(D-ribitylamino)uracil butanedionetransferase, EC 2.5.1.78
   4--1-D-Ribitylamino-5-aminouracil + 3-4-dihydroxy-2-butanone4-phosphate -> 6-7-Dimethyl-8--1-D-ribityllumazine + 2 H2O + Phosphate + H+  (cytosol)
   Genes: WP_089958294.1

3. 6,7-Dimethyl-8-(1-D-ribityl)lumazine:6,7-dimethyl-8-(1-D-ribityl)lumazine 2,3-butanediyltransferase, EC 2.5.1.9
   H+ + 2 6-7-Dimethyl-8--1-D-ribityllumazine -> Riboflavin + 4--1-D-Ribitylamino-5-aminouracil  (cytosol)
   Genes: WP_089958285.1

4. ATP:riboflavin 5'-phosphotransferase, EC 2.7.1.26
   Riboflavin + ATP -> FMN + ADP + H+  (cytosol)
   Genes: WP_089957525.1

5. ATP:FMN adenylyltransferase, EC 2.7.7.2
   ATP + FMN -> PPi + FAD  (cytosol)
   Genes: WP_089957525.1

6. GTP 7,8-8,9-dihydrolase (diphosphate-forming), EC 3.5.4.25
   3 H2O + GTP -> 2,5-Diamino-6-(5'-phosphoribosylamino)-4-pyrimidineone + PPi + Formate + 3 H+  (cytosol)
   Genes: WP_089958290.1

7. 2,5-Diamino-6-hydroxy-4-(5-phosphoribosylamino)-pyrimidine 2-aminohydrolase, EC 3.5.4.26
   H2O + H+ + 2,5-Diamino-6-(5'-phosphoribosylamino)-4-pyrimidineone -> 5-Amino-6--5-phosphoribosylaminouracil + NH3  (cytosol)
   Genes: WP_228769328.1

8. 5-amino-6-(5-phosphoribitylamino)uracil:NADP+ 1'-oxidoreductase, EC 1.1.1.193
   5-Amino-6--5-phosphoribitylaminouracil + NADP <-> NADPH + H+ + 5-Amino-6--5-phosphoribosylaminouracil  (cytosol)
   Genes: WP_228769328.1

9. 2,5-diamino-6-(5-phospho-D-ribitylamino)pyrimidin-4(3H)-one:NAD+ 1'-oxidoreductase, EC 1.1.1.302
   NADH + H+ + 2,5-Diamino-6-(5'-phosphoribosylamino)-4-pyrimidineone -> NAD + 2,5-diamino-6-ribitylamino-4(3H)-pyrimidinone 5'-phosphate  (cytosol)

10. 2,5-diamino-6-ribitylamino-4(3H)-pyrimidinone 5'-phosphate deaminase, EC 3.5.4.-
   2,5-diamino-6-ribitylamino-4(3H)-pyrimidinone 5'-phosphate + H2O + H+ -> NH3 + 5-Amino-6--5-phosphoribitylaminouracil  (cytosol)
   Genes: WP_228769328.1